One subsystem of alpha_day_rs (Subasree514/Flux_Simulations), a genome-scale metabolic model of an organism or community that the file does not name: 3 reactions.

1. SULFATE-ADENYLYLTRANS-RXN:Sulfate adenylyltransferase, EC 2.7.7.4
   ATP + H+ + Sulfate → APS + PPi  (plastid)

2. 1.8.4.9-RXN:Adenylyl-sulfate reductase (glutathione)
   APS + 2 GSH → AMP + OXIDIZED-GLUTATHIONE + 2 H+ + Sulfite  (plastid)

3. SULFITE-REDUCTASE-FERREDOXIN-RXN:Sulfite reductase (ferredoxin), EC 1.8.7.1
   8 H+ + 6 Reduced_ferredoxins + Sulfite → H2S + 6 Oxidized_ferredoxins + 3 H2O  (plastid)

Subsystem: assimilatory sulfate reduction II